# 2-Oxocarboxylic acid metabolism - Biomaibacter acetigenes
KEGG pathway bacg01210
Organism: Biomaibacter acetigenes (Prokaryotes > Bacteria > Clostridia > Biomaibacter)
Genes are placed on KEGG's reference pathway by orthology. The organism may not use every step.
Only part of this genome's gene assignments is listed here.
Class: Pathway map

[Valine/isoleucine biosynthesis, pyruvate => valine / 2-oxobutanoate => isoleucine (module M00019, complete in this genome)]
(1) Pyruvate => (S)-2-Acetolactate. (S)-2-Acetolactate + CO2 <=> 2 Pyruvate (R00226, EC 2.2.1.6). Catalysed by acetolactate synthase I/II/III large subunit: ilvB (D2962_05730), D2962_15675; acetolactate synthase I/III small subunit: ilvN (D2962_05700), ilvN (D2962_16735).
(2) (S)-2-Acetolactate <=> 3-Hydroxy-3-methyl-2-oxobutanoic acid (R05071, EC 1.1.1.86). Catalysed by ketol-acid reductoisomerase: ilvC (D2962_05705), ilvC (D2962_11920).
(3) 3-Hydroxy-3-methyl-2-oxobutanoic acid => (R)-2,3-Dihydroxy-3-methylbutanoate. (R)-2,3-Dihydroxy-3-methylbutanoate + NADP+ <=> 3-Hydroxy-3-methyl-2-oxobutanoic acid + NADPH + H+ (R04440, EC 1.1.1.86). Catalysed by ketol-acid reductoisomerase: ilvC.
- Alternative to steps 2-3: (S)-2-Acetolactate => (R)-2,3-Dihydroxy-3-methylbutanoate. (R)-2,3-Dihydroxy-3-methylbutanoate + NADP+ <=> (S)-2-Acetolactate + NADPH + H+ (R04439, EC 1.1.1.86). Catalysed by ketol-acid reductoisomerase: ilvC.
(4) (R)-2,3-Dihydroxy-3-methylbutanoate => 3-Methyl-2-oxobutanoic acid. (R)-2,3-Dihydroxy-3-methylbutanoate <=> 3-Methyl-2-oxobutanoic acid + H2O (R04441, EC 4.2.1.9). Catalysed by dihydroxy-acid dehydratase: ilvD (D2962_16730).
(5) 3-Methyl-2-oxobutanoic acid <=> L-Valine. L-Valine + 2-Oxoglutarate <=> 3-Methyl-2-oxobutanoic acid + L-Glutamate (R01214, EC 2.6.1.42). Catalysed by branched-chain amino acid aminotransferase: ilvE (D2962_05735).
(6) New starting compound: 2-Oxobutanoate => (S)-2-Aceto-2-hydroxybutanoate. Pyruvate + 2-Oxobutanoate <=> (S)-2-Aceto-2-hydroxybutanoate + CO2 (R08648, EC 2.2.1.6). Catalysed by acetolactate synthase I/II/III large subunit: ilvB, D2962_15675; acetolactate synthase I/III small subunit: ilvN.
(7) (S)-2-Aceto-2-hydroxybutanoate <=> (R)-3-Hydroxy-3-methyl-2-oxopentanoate (R05069, EC 1.1.1.86). Catalysed by ketol-acid reductoisomerase: ilvC.
(8) (R)-3-Hydroxy-3-methyl-2-oxopentanoate => (R)-2,3-Dihydroxy-3-methylpentanoate. (R)-2,3-Dihydroxy-3-methylpentanoate + NADP+ <=> (R)-3-Hydroxy-3-methyl-2-oxopentanoate + NADPH + H+ (R05068, EC 1.1.1.86). Catalysed by ketol-acid reductoisomerase: ilvC.
(9) (R)-2,3-Dihydroxy-3-methylpentanoate => (S)-3-Methyl-2-oxopentanoic acid. (R)-2,3-Dihydroxy-3-methylpentanoate <=> (S)-3-Methyl-2-oxopentanoic acid + H2O (R05070, EC 4.2.1.9). Catalysed by dihydroxy-acid dehydratase: ilvD.
(10) (S)-3-Methyl-2-oxopentanoic acid <=> L-Isoleucine. L-Isoleucine + 2-Oxoglutarate <=> (S)-3-Methyl-2-oxopentanoic acid + L-Glutamate (R02199, EC 2.6.1.42). Catalysed by branched-chain amino acid aminotransferase: ilvE.

[Leucine biosynthesis, 2-oxoisovalerate => 2-oxoisocaproate (module M00432, complete in this genome)]
(1) 3-Methyl-2-oxobutanoic acid + Acetyl-CoA => alpha-Isopropylmalate. alpha-Isopropylmalate + CoA <=> Acetyl-CoA + 3-Methyl-2-oxobutanoic acid + H2O (R01213, EC 2.3.3.13). Catalysed by 2-isopropylmalate synthase: D2962_05710.
(2) alpha-Isopropylmalate => (2R,3S)-3-Isopropylmalate. alpha-Isopropylmalate <=> 2-Isopropylmaleate + H2O (R03968, EC 4.2.1.33). Catalysed by 3-isopropylmalate/(R)-2-methylmalate dehydratase large subunit: D2962_02800, leuC (D2962_05715); 3-isopropylmalate/(R)-2-methylmalate dehydratase small subunit: D2962_02805, leuD (D2962_05720). Then: (2R,3S)-3-Isopropylmalate <=> 2-Isopropylmaleate + H2O (R04001, EC 4.2.1.33). Catalysed by 3-isopropylmalate/(R)-2-methylmalate dehydratase large subunit: D2962_02800, leuC; 3-isopropylmalate/(R)-2-methylmalate dehydratase small subunit: D2962_02805, leuD.
(3) (2R,3S)-3-Isopropylmalate => 4-Methyl-2-oxopentanoate. (2R,3S)-3-Isopropylmalate + NAD+ <=> (2S)-2-Isopropyl-3-oxosuccinate + NADH + H+ (R04426, EC 1.1.1.85). Catalysed by 3-isopropylmalate dehydrogenase: leuB (D2962_05725). Then: 4-Methyl-2-oxopentanoate + CO2 <=> (2S)-2-Isopropyl-3-oxosuccinate (R01652). Non-enzymatic.

[Pyruvate oxidation, pyruvate => acetyl-CoA (module M00307, complete in this genome)]
(1) Pyruvate + Thiamin diphosphate => 2-(alpha-Hydroxyethyl)thiamine diphosphate. Pyruvate + Thiamin diphosphate <=> 2-(alpha-Hydroxyethyl)thiamine diphosphate + CO2 (R00014, EC 2.2.1.6). Catalysed by acetolactate synthase I/II/III large subunit: ilvB, D2962_15675; acetolactate synthase I/III small subunit: ilvN.
(2) 2-(alpha-Hydroxyethyl)thiamine diphosphate + Enzyme N6-(lipoyl)lysine => [Dihydrolipoyllysine-residue acetyltransferase] S-acetyldihydrolipoyllysine + Thiamin diphosphate. Reaction R03270.
(3) [Dihydrolipoyllysine-residue acetyltransferase] S-acetyldihydrolipoyllysine => Acetyl-CoA + Enzyme N6-(dihydrolipoyl)lysine. Acetyl-CoA + Enzyme N6-(dihydrolipoyl)lysine <=> CoA + [Dihydrolipoyllysine-residue acetyltransferase] S-acetyldihydrolipoyllysine (R02569, EC 2.3.1.12). Catalysed by pyruvate dehydrogenase E2 component (dihydrolipoyllysine-residue acetyltransferase): D2962_09855.
- Alternative to steps 1-3: Pyruvate => Acetyl-CoA. Pyruvate + CoA + NAD+ <=> Acetyl-CoA + CO2 + NADH + H+ (R00209, EC 1.2.1.104). Catalysed by dihydrolipoyl dehydrogenase: lpdA (D2962_10020), lpdA (D2962_11090), lpdA (D2962_11245), lpdA (D2962_12380); pyruvate dehydrogenase E2 component (dihydrolipoyllysine-residue acetyltransferase): D2962_09855. Alternatively: 2 Reduced ferredoxin + Acetyl-CoA + CO2 + 2 H+ <=> 2 Oxidized ferredoxin + Pyruvate + CoA (R01196, EC 1.2.7.1, 1.2.7.11). Catalysed by pyruvate ferredoxin oxidoreductase alpha subunit: porA (D2962_16265); pyruvate ferredoxin oxidoreductase beta subunit: D2962_16260; pyruvate ferredoxin oxidoreductase delta subunit: D2962_16270; pyruvate ferredoxin oxidoreductase gamma subunit: D2962_16275; 2-oxoglutarate/2-oxoacid ferredoxin oxidoreductase subunit alpha: vorB (D2962_05340), D2962_07820, D2962_08030; 2-oxoglutarate/2-oxoacid ferredoxin oxidoreductase subunit beta: D2962_05345, D2962_07825, D2962_08025; pyruvate-ferredoxin/flavodoxin oxidoreductase: nifJ (D2962_12855). Alternatively: Pyruvate + CoA + Oxidized flavodoxin <=> Acetyl-CoA + CO2 + Reduced flavodoxin (R10866, EC 1.2.8.1). Catalysed by pyruvate-ferredoxin/flavodoxin oxidoreductase: nifJ.
(4) Enzyme N6-(dihydrolipoyl)lysine => Enzyme N6-(lipoyl)lysine. Enzyme N6-(dihydrolipoyl)lysine + NAD+ <=> Enzyme N6-(lipoyl)lysine + NADH + H+ (R07618, EC 1.8.1.4). Catalysed by dihydrolipoyl dehydrogenase: lpdA.

[Citrate cycle, first carbon oxidation, oxaloacetate => 2-oxoglutarate (module M00010, partly present)]
(1) Oxaloacetate + Acetyl-CoA => Citrate. Reaction R00351.
(2) Citrate => Isocitrate. Citrate <=> cis-Aconitate + H2O (R01325, EC 4.2.1.3). Catalysed by aconitate hydratase: D2962_17095. Then: Isocitrate <=> cis-Aconitate + H2O (R01900, EC 4.2.1.3). Catalysed by aconitate hydratase: D2962_17095. Alternatively: Citrate <=> Isocitrate (R01324, EC 4.2.1.3). Catalysed by aconitate hydratase: D2962_17095.
(3) Isocitrate => 2-Oxoglutarate. Isocitrate + NADP+ <=> Oxalosuccinate + NADPH + H+ (R01899, EC 1.1.1.42). Catalysed by isocitrate dehydrogenase: icd (D2962_17050). Then: Oxalosuccinate <=> 2-Oxoglutarate + CO2 (R00268, EC 1.1.1.42). Catalysed by isocitrate dehydrogenase: icd. Alternatively: Isocitrate + NADP+ <=> 2-Oxoglutarate + CO2 + NADPH + H+ (R00267, EC 1.1.1.42). Catalysed by isocitrate dehydrogenase: icd.

[Isoleucine biosynthesis, pyruvate => 2-oxobutanoate (module M00535, partly present)]
(1) Pyruvate => (R)-2-Methylmalate. Reaction R07399.
(2) (R)-2-Methylmalate => 2-Methylmaleate. (R)-2-Methylmalate <=> 2-Methylmaleate + H2O (R03896, EC 4.2.1.35). Catalysed by 3-isopropylmalate/(R)-2-methylmalate dehydratase large subunit: D2962_02800, leuC; 3-isopropylmalate/(R)-2-methylmalate dehydratase small subunit: D2962_02805, leuD.
(3) 2-Methylmaleate => D-erythro-3-Methylmalate. 2-Methylmaleate + H2O <=> D-erythro-3-Methylmalate (R03898, EC 4.2.1.35). Catalysed by 3-isopropylmalate/(R)-2-methylmalate dehydratase large subunit: D2962_02800, leuC; 3-isopropylmalate/(R)-2-methylmalate dehydratase small subunit: D2962_02805, leuD.
(4) D-erythro-3-Methylmalate => 2-Oxobutanoate. 2-Oxobutanoate + CO2 + NADH + H+ <=> D-erythro-3-Methylmalate + NAD+ (R00994, EC 1.1.1.85). Catalysed by 3-isopropylmalate dehydrogenase: leuB.

[Further reactions]
- L-Glutamate => N-Acetyl-L-glutamate. Acetyl-CoA + L-Glutamate <=> CoA + N-Acetyl-L-glutamate (R00259, EC 2.3.1.1). Catalysed by amino-acid N-acetyltransferase: D2962_08495.
- N-Acetylornithine => L-Ornithine. N-Acetylornithine + H2O <=> Acetate + L-Ornithine (R00669, EC 3.5.1.16). Catalysed by acetylornithine deacetylase: D2962_00085.
- L-Aspartate => 4-Phospho-L-aspartate. ATP + L-Aspartate <=> ADP + 4-Phospho-L-aspartate (R00480, EC 2.7.2.4). Catalysed by aspartate kinase: D2962_12155.
- 4-Phospho-L-aspartate => L-Aspartate 4-semialdehyde. L-Aspartate 4-semialdehyde + Orthophosphate + NADP+ <=> 4-Phospho-L-aspartate + NADPH + H+ (R02291, EC 1.2.1.11). Catalysed by aspartate-semialdehyde dehydrogenase: D2962_12160.
- Links 2-Oxoglutarate + L-Phenylalanine and L-Glutamate + Phenylpyruvate. L-Phenylalanine + 2-Oxoglutarate <=> Phenylpyruvate + L-Glutamate (R00694, EC 2.6.1.1). Catalysed by aspartate aminotransferase: D2962_07980.
- Links 2-Oxoglutarate + L-Tyrosine and L-Glutamate + 3-(4-Hydroxyphenyl)pyruvate. L-Tyrosine + 2-Oxoglutarate <=> 3-(4-Hydroxyphenyl)pyruvate + L-Glutamate (R00734, EC 2.6.1.1). Catalysed by aspartate aminotransferase: D2962_07980.
- 2-Oxoglutarate => Succinyl-CoA. 2 Reduced ferredoxin + Succinyl-CoA + CO2 + 2 H+ <=> 2 Oxidized ferredoxin + 2-Oxoglutarate + CoA (R01197, EC 1.2.7.11, 1.2.7.3). Catalysed by 2-oxoglutarate/2-oxoacid ferredoxin oxidoreductase subunit alpha: vorB, D2962_07820, D2962_08030; 2-oxoglutarate/2-oxoacid ferredoxin oxidoreductase subunit beta: D2962_05345, D2962_07825, D2962_08025; 2-oxoglutarate ferredoxin oxidoreductase subunit delta: D2962_05335, D2962_07815, D2962_08035; 2-oxoglutarate ferredoxin oxidoreductase subunit gamma: D2962_05350, D2962_07830, D2962_08020.
- 2-Oxoglutarate => Succinyl-CoA. 2-Oxoglutarate + CoA + NAD+ <=> Succinyl-CoA + CO2 + NADH + H+ (R08549, EC 1.2.1.105). Catalysed by dihydrolipoyl dehydrogenase: lpdA.
- 2-Oxoadipate => Glutaryl-CoA. 2-Oxoadipate + CoA + NAD+ <=> Glutaryl-CoA + CO2 + NADH + H+ (R01933, EC 1.2.1.-). Catalysed by dihydrolipoyl dehydrogenase: lpdA.
- 2-Oxoadipate <=> L-2-Aminoadipate. L-2-Aminoadipate + 2-Oxoglutarate <=> 2-Oxoadipate + L-Glutamate (R01939, EC 2.6.1.39). Catalysed by 2-aminoadipate transaminase: D2962_08015.
- 3-Methyl-2-oxobutanoic acid => 2-Methylpropanoyl-CoA. 3-Methyl-2-oxobutanoic acid + CoA + NAD+ <=> 2-Methylpropanoyl-CoA + CO2 + NADH + H+ (R01210, EC 1.2.1.25). Catalysed by dihydrolipoyl dehydrogenase: lpdA; 2-oxoisovalerate dehydrogenase E1 component: D2962_09845.
- 2-Oxobutanoate => Propanoyl-CoA. 2 Oxidized ferredoxin + 2-Oxobutanoate + CoA <=> 2 Reduced ferredoxin + Propanoyl-CoA + CO2 + 2 H+ (R01199, EC 1.2.7.1). Catalysed by pyruvate ferredoxin oxidoreductase alpha subunit: porA; pyruvate ferredoxin oxidoreductase beta subunit: D2962_16260; pyruvate ferredoxin oxidoreductase delta subunit: D2962_16270; pyruvate ferredoxin oxidoreductase gamma subunit: D2962_16275.
- 2-Oxobutanoate <=> (S)-2-Aminobutanoate. (S)-2-Aminobutanoate + 2-Oxoglutarate <=> 2-Oxobutanoate + L-Glutamate (R10991, EC 2.6.1.42). Catalysed by branched-chain amino acid aminotransferase: ilvE.
- (S)-3-Methyl-2-oxopentanoic acid => (S)-2-Methylbutanoyl-CoA. (S)-3-Methyl-2-oxopentanoic acid + CoA + NAD+ <=> (S)-2-Methylbutanoyl-CoA + CO2 + NADH + H+ (R03171, EC 1.2.1.25). Catalysed by dihydrolipoyl dehydrogenase: lpdA; 2-oxoisovalerate dehydrogenase E1 component: D2962_09845.
- Oxaloacetate <=> L-Aspartate. L-Aspartate + 2-Oxoglutarate <=> Oxaloacetate + L-Glutamate (R00355, EC 2.6.1.1). Catalysed by aspartate aminotransferase: D2962_07980.
- alpha-Isopropylmalate => (2R,3S)-3-Isopropylmalate. (2R,3S)-3-Isopropylmalate <=> alpha-Isopropylmalate (R10170, EC 4.2.1.33). Catalysed by 3-isopropylmalate/(R)-2-methylmalate dehydratase large subunit: D2962_02800, leuC; 3-isopropylmalate/(R)-2-methylmalate dehydratase small subunit: D2962_02805, leuD.
- (2R,3S)-3-Isopropylmalate => 4-Methyl-2-oxopentanoate. (2R,3S)-3-Isopropylmalate + NAD+ <=> 4-Methyl-2-oxopentanoate + CO2 + NADH + H+ (R10052, EC 1.1.1.85). Catalysed by 3-isopropylmalate dehydrogenase: leuB.
- 4-Methyl-2-oxopentanoate <=> L-Leucine. L-Leucine + 2-Oxoglutarate <=> 4-Methyl-2-oxopentanoate + L-Glutamate (R01090, EC 2.6.1.42). Catalysed by branched-chain amino acid aminotransferase: ilvE.
- 4-Methyl-2-oxopentanoate => 3-Methylbutanoyl-CoA. 4-Methyl-2-oxopentanoate + CoA + NAD+ <=> 3-Methylbutanoyl-CoA + CO2 + NADH + H+ (R01651, EC 1.2.1.25). Catalysed by dihydrolipoyl dehydrogenase: lpdA; 2-oxoisovalerate dehydrogenase E1 component: D2962_09845.
- L-Alanine <=> Pyruvate. L-Alanine + Glyoxylate <=> Pyruvate + Glycine (R00369, EC 2.6.1.-). Catalysed by 2-aminoadipate transaminase: D2962_08015.
- 2-(2'-Methylthio)ethylmalic acid <=> 3-(2'-Methylthio)ethylmalic acid (R08620, EC 4.2.1.170). Catalysed by 3-isopropylmalate/(R)-2-methylmalate dehydratase large subunit: D2962_02800, leuC.
- Links 2-Oxo-5-methylthiopentanoic acid and Homomethionine. 2-Oxo-5-methylthiopentanoic acid + L-Amino acid <=> Homomethionine + 2-Oxo acid (R08622, EC 2.6.1.-). Catalysed by branched-chain amino acid aminotransferase: ilvE.
- 2-(3'-Methylthio)propylmalic acid <=> 3-(3'-Methylthio)propylmalic acid (R08624, EC 4.2.1.170). Catalysed by 3-isopropylmalate/(R)-2-methylmalate dehydratase large subunit: D2962_02800, leuC.
- Links 2-Oxo-6-methylthiohexanoic acid and Dihomomethionine. 2-Oxo-6-methylthiohexanoic acid + L-Amino acid <=> Dihomomethionine + 2-Oxo acid (R08626, EC 2.6.1.-). Catalysed by branched-chain amino acid aminotransferase: ilvE.
- 2-(4'-Methylthio)butylmalic acid <=> 3-(4'-Methylthio)butylmalic acid (R08628, EC 4.2.1.170). Catalysed by 3-isopropylmalate/(R)-2-methylmalate dehydratase large subunit: D2962_02800, leuC.
- 2-(5'-Methylthio)pentylmalic acid <=> 3-(5'-Methylthio)pentylmalic acid (R08634, EC 4.2.1.170). Catalysed by 3-isopropylmalate/(R)-2-methylmalate dehydratase large subunit: D2962_02800, leuC.
- 2-(6'-Methylthio)hexylmalic acid <=> 3-(6'-Methylthio)hexylmalic acid (R08641, EC 4.2.1.170). Catalysed by 3-isopropylmalate/(R)-2-methylmalate dehydratase large subunit: D2962_02800, leuC.
- 2-(7'-Methylthio)heptylmalic acid <=> 3-(7'-Methylthio)heptylmalic acid (R08645, EC 4.2.1.170). Catalysed by 3-isopropylmalate/(R)-2-methylmalate dehydratase large subunit: D2962_02800, leuC.

[Modules complete in this genome]
- Valine/isoleucine biosynthesis, pyruvate => valine / 2-oxobutanoate => isoleucine (M00019)
- Leucine biosynthesis, 2-oxoisovalerate => 2-oxoisocaproate (M00432)
- Pyruvate oxidation, pyruvate => acetyl-CoA (M00307)
